KBase model GCF_900086555.1: Inorganic Ion Transport and Metabolism
Organism: Neisseria weaveri
8 reactions and 10 genes.
The model file names no subsystems; reactions are grouped by the subsystem or pathway that their identifiers have in BiGG, VMH, KEGG or MetaCyc, so a group may be only a fragment of its pathway.

- H2O [cytosol] + ATP [cytosol] + Cd2+ [cytosol] => ADP [cytosol] + Phosphate [cytosol] + H+ [cytosol] + Cd2+ [extracellular space]. Cadmium-translocating P-type ATPase (EC 3.6.3.3, 3.6.3.46, 3.A.3.-.-), encoded by A8Q77_RS03255 and A8Q77_RS03265.
- H2O [cytosol] + ATP [cytosol] + Fe2+ [extracellular space] => ADP [cytosol] + Phosphate [cytosol] + H+ [cytosol] + Fe2+ [cytosol]. iron (II) transport via ABC system, encoded by A8Q77_RS01750.
- H2O [cytosol] + ATP [cytosol] + Zn2+ [extracellular space] => ADP [cytosol] + Phosphate [cytosol] + Zn2+ [cytosol] + H+ [cytosol]. zinc transport via ABC system (EC 3.A.1.15.-, 7.2.2.s), encoded by A8Q77_RS00640 and A8Q77_RS00650 and A8Q77_RS00645.
- H2O [cytosol] + ATP [cytosol] + Sulfate [extracellular space] => ADP [cytosol] + Phosphate [cytosol] + Sulfate [cytosol] + H+ [cytosol]. sulfate-transporting ATPase (EC 3.6.3.25), encoded by A8Q77_RS04935 and A8Q77_RS02700 and A8Q77_RS04925 and A8Q77_RS04930.
- Sulfate + H+ => 2 O2 + H2S in the cytosol. Hydrogen sulfide oxidation, no gene assigned.
- H2O [cytosol] + ATP [cytosol] + fe3 [extracellular space] => ADP [cytosol] + Phosphate [cytosol] + H+ [cytosol] + fe3 [cytosol]. ATP phosphohydrolase (ferric-ion-transporting) (EC 3.6.3.30, 7.2.2.e), no gene assigned.
- H2O [cytosol] + ATP [cytosol] + Hg2+ [cytosol] => ADP [cytosol] + Phosphate [cytosol] + H+ [cytosol] + Hg2+ [extracellular space]. Mercury (Hg+2) ABC transporter, encoded by A8Q77_RS03255 and A8Q77_RS03265.
- H2O [cytosol] + ATP [cytosol] + H2S2O3 [extracellular space] => ADP [cytosol] + Phosphate [cytosol] + H+ [cytosol] + H2S2O3 [cytosol]. thiosulfate transport via ABC system (EC 3.6.3.25, 7.3.2.d), encoded by A8Q77_RS02700 or A8Q77_RS04935.